C5-Branched dibasic acid metabolism in Thermosynechococcus elongatus (strain BP-1)
Subsystem of Path2Models BMID000000140975, a genome-scale metabolic model of Thermosynechococcus elongatus (strain BP-1). It holds 4 reactions and 6 genes.
The model assigns no subsystems; reactions are grouped by the KEGG pathway of their KEGG reaction, so a group may be only a fragment of its pathway. Arrows are two-way because the pipeline did not curate directions.

1. R03898, EC 4.2.1.35
   H2O + citraconate(2-) ⇌ D-erythro-3-methylmalate(2-)  (intracellular)
   Genes: tlr0909 or tlr1234
   KEGG R03898

2. (2R,3S)-3-methylmalate:NAD+ oxidoreductase, EC 1.1.1.85, 1.1.1.n5
   NADH(2-) + CO(2) + 2-oxobutanoate ⇌ D-erythro-3-methylmalate(2-) + NAD(+)  (intracellular)
   Genes: tlr1600
   KEGG R00994

3. (R)-2-Methylmalate hydro-lyase, EC 4.2.1.35
   H2O + citraconate(2-) ⇌ D-citramalate(2-)  (intracellular)
   Genes: tlr0909 or tlr1234
   KEGG R03896

4. pyruvate:pyruvate acetaldehydetransferase (decarboxylating), EC 2.2.1.6, 4.1.3.18
   H(+) + 2 pyruvate ⇌ CO(2) + 2-acetyllactate  (intracellular)
   Genes: tll0880 or tll1824 or tlr1296
   KEGG R00006, R00226

Genes: tlr0909, tlr1234, tlr1600, tll0880, tll1824, tlr1296